Lysine metabolism in Clostridium saccharogumia DSM 17460
Subsystem of AGORA 1.03 Clostridium saccharogumia DSM 17460, a genome-scale metabolic model of Clostridium saccharogumia DSM 17460. It holds 8 reactions and 6 genes.

1. Lysine biosynthesis AAA pathway 2/AcetylCoA to Lysine (ACCOALYS2)
   N2-Acetyl-L-aminoadipyl-delta-phosphate + Nicotinamide adenine dinucleotide phosphate - reduced → N2-Acetyl-L-aminoadipate semialdehyde + Nicotinamide adenine dinucleotide phosphate + hydrogenphosphate  (cytosol)
   Genes: g.240337.CDS.2215

2. N-acetyl-L,L-diaminopimelate deacetylase (DAPDA), EC 3.5.1.47
   Water + N6-Acetyl-LL-2,6-diaminoheptanedioate ⇌ LL-2,6-Diaminoheptanedioate + acetate  (cytosol)
   Genes: g.240337.CDS.1718 or g.240337.CDS.791

3. L,L-diaminopimelate aminotransferase (26DAPLLAT)
   LL-2,6-Diaminoheptanedioate + 2-Oxoglutarate ⇌ L-glutamate(1-) + Water + proton + 2,3,4,5-Tetrahydrodipicolinate  (cytosol)

4. Dihydrodipicolinate reductase (NADPH), reversible (DHDPRyr)
   2,3-Dihydrodipicolinate + proton + Nicotinamide adenine dinucleotide phosphate - reduced ⇌ Nicotinamide adenine dinucleotide phosphate + 2,3,4,5-Tetrahydrodipicolinate  (cytosol)

5. diaminopimelate epimerase (DAPE), EC 5.1.1.7
   LL-2,6-Diaminoheptanedioate ⇌ meso-2,6-Diaminoheptanedioate  (cytosol)
   Genes: g.240337.CDS.1509

6. diaminopimelate decarboxylase (DAPDC), EC 4.1.1.20
   meso-2,6-Diaminoheptanedioate + proton → carbon dioxide + L-lysinium(1+)  (cytosol)
   Genes: g.240337.CDS.510

7. lysine decarboxylase (LYSDC), EC 4.1.1.18
   proton + L-lysinium(1+) → 1,5-Diaminopentane + carbon dioxide  (cytosol)
   Genes: g.240337.CDS.2204

8. L-2-Amino-6-oxopimelate conversion to 2,3,4,5-Tetrahydrodipicolinate (spontaneous) (L2A6ODs)
   L-2-Amino-6-oxopimelate → Water + proton + 2,3,4,5-Tetrahydrodipicolinate  (cytosol)
   Genes: unknown gene